One carbon pool by folate in an organism or community that the file does not name
Subsystem of bin32.mdl (vicru93/Community-scale-metabolic-modelling-in-AD), a genome-scale metabolic model of an organism or community that the file does not name. It holds 8 reactions and 11 genes.
The model file names no subsystems; reactions are grouped by the subsystem or pathway that their identifiers have in BiGG, VMH, KEGG or MetaCyc, so a group may be only a fragment of its pathway.

reaction | equation | compartment | EC | gene rule | PMID
rxn00907_c0: 5,10-methylenetetrahydrofolate:NADP+ oxidoreductase | NADP + 5-10-Methylenetetrahydrofolate ⇌ NADPH + 5-10-Methenyltetrahydrofolate | cytosol | 1.5.1.5 | bin32_SPAdes_re-assembly_contigs.fa_assembly.RAST.CDS.2340 | -
rxn01211_c0: 5,10-Methenyltetrahydrofolate 5-hydrolase(decyclizing) | H2O + 5-10-Methenyltetrahydrofolate ⇌ H+ + 10-Formyltetrahydrofolate | cytosol | 3.5.4.9 | bin32_SPAdes_re-assembly_contigs.fa_assembly.RAST.CDS.2340 | -
rxn03005_c0: rxn03005 | 2 H+ + Tetrahydrofolate + N-Formyl-GAR ⇌ H2O + 5-10-Methenyltetrahydrofolate + GAR | cytosol | 2.1.2.2 | bin32_SPAdes_re-assembly_contigs.fa_assembly.RAST.CDS.1064 and bin32_SPAdes_re-assembly_contigs.fa_assembly.RAST.CDS.1064_mRNA | -
rxn01652_c0: S-Aminomethyldihydrolipoylprotein:(6S)-tetrahydrofolate aminomethyltransferase (ammonia-forming) | H2O + 5-10-Methenyltetrahydrofolate ⇌ H+ + 5-Formyltetrahydrofolate | cytosol | 2.1.2.10 | bin32_SPAdes_re-assembly_contigs.fa_assembly.RAST.CDS.2271_mRNA and bin32_SPAdes_re-assembly_contigs.fa_assembly.RAST.CDS.2271 and bin32_SPAdes_re-assembly_contigs.fa_assembly.RAST.CDS.852 and bin32_SPAdes_re-assembly_contigs.fa_assembly.RAST.CDS.852_mRNA | -
rxn00910_c0: 5-methyltetrahydrofolate:NADP+ oxidoreductase | NADPH + H+ + 5-10-Methylenetetrahydrofolate → NADP + 5-Methyltetrahydrofolate | cytosol | 1.5.1.20 | - | -
rxn14120_c0: 5,6,7,8-Tetrahydrofolate:NAD+ oxidoreductase | Folate + 2 NADH + 2 H+ → 2 NAD + Tetrahydrofolate | cytosol | 1.5.1.3 | - | -
rxn00690_c0: Formate:tetrahydrofolate ligase (ADP-forming) | ATP + Formate + Tetrahydrofolate → ADP + Phosphate + 10-Formyltetrahydrofolate | cytosol | 6.3.4.3 | bin32_SPAdes_re-assembly_contigs.fa_assembly.RAST.CDS.2094_mRNA and bin32_SPAdes_re-assembly_contigs.fa_assembly.RAST.CDS.2094 and bin32_SPAdes_re-assembly_contigs.fa_assembly.RAST.CDS.1298_mRNA and bin32_SPAdes_re-assembly_contigs.fa_assembly.RAST.CDS.1298 | -
rxn00684_c0: 5,6,7,8-Tetrahydrofolate:NAD+ oxidoreductase | NADH + H+ + Dihydrofolate → NAD + Tetrahydrofolate | cytosol | 1.5.1.3 | - | -

Genes: bin32_SPAdes_re-assembly_contigs.fa_assembly.RAST.CDS.2340, bin32_SPAdes_re-assembly_contigs.fa_assembly.RAST.CDS.2094_mRNA, bin32_SPAdes_re-assembly_contigs.fa_assembly.RAST.CDS.2094, bin32_SPAdes_re-assembly_contigs.fa_assembly.RAST.CDS.1298_mRNA, bin32_SPAdes_re-assembly_contigs.fa_assembly.RAST.CDS.1298, bin32_SPAdes_re-assembly_contigs.fa_assembly.RAST.CDS.1064, bin32_SPAdes_re-assembly_contigs.fa_assembly.RAST.CDS.1064_mRNA, bin32_SPAdes_re-assembly_contigs.fa_assembly.RAST.CDS.2271_mRNA, bin32_SPAdes_re-assembly_contigs.fa_assembly.RAST.CDS.2271, bin32_SPAdes_re-assembly_contigs.fa_assembly.RAST.CDS.852, bin32_SPAdes_re-assembly_contigs.fa_assembly.RAST.CDS.852_mRNA